One subsystem of 1005039.0 (lanl/friendlyNets), a genome-scale metabolic model of Fimbriimonas ginsengisoli: 3 reactions and 1 gene.
The model file names no subsystems; reactions are grouped by the subsystem or pathway that their identifiers have in BiGG, VMH, KEGG or MetaCyc, so a group may be only a fragment of its pathway.

1. 3-Hydroxy-L-kynurenine hydrolase, EC 3.7.1.3
   3-Hydroxy-L-kynurenine + H2O → L-Alanine + 3-Hydroxyanthranilate + H+  (cytosol)
   Genes: MBI3721292.1

2. L-Kynurenine hydrolase, EC 3.7.1.3
   L-Kynurenine + H2O ⇌ Anthranilate + L-Alanine + H+  (cytosol)
   Genes: MBI3721292.1

3. rxn02989
   2-Amino-3-carboxymuconate semialdehyde → H2O + Quinolinate  (cytosol)

Subsystem: Tryptophan metabolism